Galactose metabolism in Streptococcus mutans SM4
Subsystem of AGORA2 Streptococcus mutans SM4, a genome-scale metabolic model of Streptococcus mutans SM4, version 2.01. It holds 10 reactions and 16 genes.

1. 6-phospho-beta-galactosidase, EC 3.2.1.85
   H2O + Lactose 6-phosphate <=> 6-Phospho-D-galactose + D-glucose  (cytosol)

2. 6-phospho-beta-galactosidase, EC 3.2.1.85
   H2O + Lactose 6-phosphate <=> 6-Phospho-D-galactose + beta D-glucose  (cytosol)
   Genes: SMU97_RS09080 or WP_002263058.1

3. galactose-6-phosphate isomerase, EC 5.3.1.26
   6-Phospho-D-galactose <=> D-Tagatose 6-phosphate  (cytosol)
   Genes: SMU97_RS09125 or SMU97_RS09120

4. 2-dehydro-3-deoxy-6-phosphogalactonate aldolase, EC 4.1.2.21
   2-Dehydro-3-deoxy-D-galactonate 6-phosphate <=> Glyceraldehyde 3-phosphate + Pyruvate  (cytosol)
   Genes: SMU97_RS07900 or folB

5. Tagatose-bisphosphate aldolase, EC 4.1.2.40
   D-Tagatose 1,6-biphosphate <=> Dihydroxyacetone phosphate + Glyceraldehyde 3-phosphate  (cytosol)
   Genes: SMU97_RS03490 or SMU97_RS09110

6. Galactokinase, EC 2.7.1.6
   ATP + D-Galactose => ADP + D-galactopyranose 1-phosphate + H+  (cytosol)
   Genes: WP_002266722.1 or SMU97_RS04685

7. Galactose-1-Phosphate Uridylyltransferase, EC 2.7.7.10, 2.7.7.64
   D-galactopyranose 1-phosphate + H+ + UTP <=> Diphosphate + UDP-D-galactose(2-)  (cytosol)
   Genes: WP_002294328.1 or SMU97_RS04690

8. UDPglucose 4-Epimerase, EC 5.1.3.2
   UDPglucose <=> UDP-D-galactose(2-)  (cytosol)
   Genes: SMU97_RS01860 or SMU97_RS04695

9. UDPglucose-Hexose-1-Phosphate Uridylyltransferase, EC 2.7.7.12
   D-galactopyranose 1-phosphate + UDPglucose <=> D-Glucose 1-phosphate + UDP-D-galactose(2-)  (cytosol)

10. UTP-Glucose-1-Phosphate Uridylyltransferase, EC 2.7.7.9
   D-Glucose 1-phosphate + H+ + UTP <=> Diphosphate + UDPglucose  (cytosol)
   Genes: galU or SMU97_RS03800